Drug metabolism in Escherichia coli DEC10A
Subsystem of AGORA2 Escherichia coli DEC10A, a genome-scale metabolic model of Escherichia coli DEC10A, version 2.01. It holds 183 reactions and 3 genes.

1. 1-hydroxy S-ibuprofen beta-glucuronidase (1HIBUP_S_GLCAASE)
   1-hydroxy S-ibuprofen-glucuronide + H2O -> 1-hydroxy S-ibuprofen + D-glucuronate + H+  (cytosol)
   Genes: 868180.3.2242_56.peg

2. 1-OH-midazolam-glucuronide beta-glucuronidase (1HMDGLUC_GLCAASE)
   1-OH-midazolam-glucuronide + H2O -> 1-OH-midazolam + D-glucuronate  (cytosol)
   Genes: 868180.3.2242_56.peg

3. 2-hydroxy-atorvastatin-acyl-glucuronide beta-glucuronidase (2HATVACIDGLUC_GLCAASE)
   2-hydroxy-atorvastatin-acyl-glucuronide + H2O -> 2-hydroxy-atorvastatin-acid / ortho-hydroxy-atorvastatin acid + D-glucuronate + H+  (cytosol)
   Genes: 868180.3.2242_56.peg

4. 2-hydroxy-atorvastatin-lactone-glucuronide beta-glucuronidase (2HATVLACGLUC_GLCAASE)
   2-hydroxy-atorvastatin-lactone-glucuronide + H2O -> 2-hydroxy-atorvastatin-lactone / ortho-hydroxy-atorvastatin lactone + D-glucuronate  (cytosol)
   Genes: 868180.3.2242_56.peg

5. 2-hydroxy-S-ibuprofen beta-glucuronidase (2HIBUP_S_GLCAASE)
   2-hydroxy S-ibuprofen-glucuronide + H2O -> 2-hydroxy-S-ibuprofen + D-glucuronate + H+  (cytosol)
   Genes: 868180.3.2242_56.peg

6. 2-Hydroxy Carbamazepine Glucuronide beta-glucuronidase (2OH_CBZ_GLC_GLCAASE)
   2-Hydroxy Carbamazepine Glucuronide + H2O -> 2-Hydroxycarbamazepine + D-glucuronate  (cytosol)
   Genes: 868180.3.2242_56.peg

7. 2-Hydroxymetronidazole Glucuronide beta-glucuronidase (2OH_MTZ_GLC_GLCAASE)
   2-Hydroxymetronidazole Glucuronide + H2O -> 2-Hydroxymetronidazole + D-glucuronate  (cytosol)
   Genes: 868180.3.2242_56.peg

8. 3-hydroxy S-ibuprofen beta-glucuronidase (3HIBUP_S_GLCAASE)
   3-hydroxy S-ibuprofen-glucuronide + H2O -> 3-hydroxy S-ibuprofen + D-glucuronate + H+  (cytosol)
   Genes: 868180.3.2242_56.peg

9. 3-Hydroxy Carbamazepine Glucuronide beta-glucuronidase (3OH_CBZ_GLC_GLCAASE)
   3-Hydroxy Carbamazepine Glucuronide + H2O -> 3-Hydroxycarbamazepine + D-glucuronate  (cytosol)
   Genes: 868180.3.2242_56.peg

10. 3-Hydroxydesloratadine Glucuronide beta-glucuronidase (3OH_DLOR_GLC_GLCAASE)
   3-Hydroxydesloratadine Glucuronide + H2O -> 3-Hydroxydesloratadine + D-glucuronate  (cytosol)
   Genes: 868180.3.2242_56.peg

11. 3-Hydroxy N-Desethylamiodarone Glucuronide (3-Hydroxy_MDEA_Glc) (M15) beta-glucuronidase (3OH_MDEA_GLC_GLCAASE)
   3-Hydroxy N-Desethylamiodarone Glucuronide (3-Hydroxy_MDEA_Glc) (M15) + H2O -> 3-Hydroxy N-Desethylamiodarone (3-Hydroxy_MDEA) (M8) + D-glucuronate  (cytosol)
   Genes: 868180.3.2242_56.peg

12. 3-Hydroxymorphinan O-Glucuronide beta-glucuronidase (3OH_MXN_GLC_GLCAASE)
   3-Hydroxymorphinan O-Glucuronide + H2O -> 3-Hydroxymorphinan + D-glucuronate  (cytosol)
   Genes: 868180.3.2242_56.peg

13. 4-Dehydroxytempol 1-O-Glucuronide beta-glucuronidase (4DH_TPNO_1GLC_GLCAASE)
   4-Dehydroxytempol 1-O-Glucuronide + H2O -> 4-Dehydroxytempol + D-glucuronate + H+  (cytosol)
   Genes: 868180.3.2242_56.peg

14. 4-OH-midazolam-glucuronide beta-glucuronidase (4HMDGLUC_GLCAASE)
   4-OH-midazolam-glucuronide + H2O -> 4-OH-midazolam + D-glucuronate  (cytosol)
   Genes: 868180.3.2242_56.peg

15. 4-Hydroxydiclofenac Glucuronide beta-glucuronidase (4OH_DCF_GLC_GLCAASE)
   4-Hydroxydiclofenac Glucuronide + H2O -> 4-Hydroxydiclofenac + D-glucuronate + H+  (cytosol)
   Genes: 868180.3.2242_56.peg

16. 4-Hydroxybenzyl Ketoprofen Glucuronide beta-glucuronidase (4OH_KP_GLC_GLCAASE)
   4-Hydroxybenzyl Ketoprofen Glucuronide + H2O -> 4-Hydroxybenzyl Ketoprofen + D-glucuronate + H+  (cytosol)
   Genes: 868180.3.2242_56.peg

17. 4-Hydroxy Levamisole Glucuronide beta-glucuronidase (4OH_LEVOLE_GLC_GLCAASE)
   4-Hydroxy Levamisole Glucuronide + H2O -> 4-Hydroxy Levamisole (M1) + D-glucuronate  (cytosol)
   Genes: 868180.3.2242_56.peg

18. 4-Hydroxymethamphetamine Glucuronide beta-glucuronidase (4OH_METH_GLC_GLCAASE)
   4-Hydroxymethamphetamine Glucuronide + H2O -> 4-Hydroxymethamphetamine + D-glucuronate + H+  (cytosol)
   Genes: 868180.3.2242_56.peg

19. 4-Hydroxypropranolol Glucuronide beta-glucuronidase (4OH_PROPL_GLC_GLCAASE)
   4-Hydroxypropranolol Glucuronide + H2O -> 4-Hydroxypropanolol + D-glucuronate  (cytosol)
   Genes: 868180.3.2242_56.peg

20. 4-Hydroxy Triazolam Glucuronide beta-glucuronidase (4OH_TRZ_GLC_GLCAASE)
   4-Hydroxy Triazolam Glucuronide + H2O -> 4-Hydroxytriazolam + D-glucuronate  (cytosol)
   Genes: 868180.3.2242_56.peg

21. 4-Hydroxyvoriconazole Glucuronide beta-glucuronidase (4OH_VCZ_GLC_GLCAASE)
   4-Hydroxyvoriconazole Glucuronide + H2O -> 4-Hydroxyvoriconazole + D-glucuronate + H+  (cytosol)
   Genes: 868180.3.2242_56.peg

22. Dihydrouracil Dehydrogenase (NADP) (5,6-dihydro-fluorouracil) (56DFURADH)
   5,6-Dihydro-5-fluorouracil + NADP+ <-> 5-Fluorouracil + H+ + NADPH  (cytosol)
   Genes: 868180.3.2921_36.peg

23. 5-hydroxy-fluvastatin-glucuronide beta-glucuronidase (5OHFVSGLU_GLCAASE)
   5-hydroxy-fluvastatin-glucuronide + H2O -> 5-hydroxy-fluvastatin + D-glucuronate  (cytosol)
   Genes: 868180.3.2242_56.peg

24. 5-Hydroxy-Sulfapyridine-O-Glucuronide beta-glucuronidase (5OH_SULFP_GLC_GLCAASE)
   5-Hydroxy-Sulfapyridine-O-Glucuronide + H2O -> 5-Hydroxy-Sulfapyridine + D-glucuronate + H+  (cytosol)
   Genes: 868180.3.2242_56.peg

25. 6-beta-OH-gliclazide-glucuronide beta-glucuronidase (6BHGLZGLC_GLCAASE)
   6-beta-OH-gliclazide-glucuronide + H2O -> 6-beta-OH-gliclazide + D-glucuronate  (cytosol)
   Genes: 868180.3.2242_56.peg

26. 6-hydroxy-fluvastatin-glucuronide beta-glucuronidase (6OHFVSGLU_GLCAASE)
   6-hydroxy-fluvastatin-glucuronide + H2O -> 6-hydroxy-fluvastatin + D-glucuronate  (cytosol)
   Genes: 868180.3.2242_56.peg

27. 7-beta-OH-gliclazide beta-glucuronidase (7BHGLZ_GLCAASE)
   7-beta-OH-gliclazide-glucuronide + H2O -> 7-beta-OH-gliclazide + D-glucuronate  (cytosol)
   Genes: 868180.3.2242_56.peg

28. 7-hydroxy-Efavirenz Glucuronide beta-glucuronidase (7OH_EFV_GLC_GLCAASE)
   7-hydroxy-Efavirenz Glucuronide + H2O -> 7-hydroxy-Efavirenz + D-glucuronate + H+  (cytosol)
   Genes: 868180.3.2242_56.peg

29. 8 14-Dihydroxyefavirenz Glucuronide beta-glucuronidase (814DIOH_EFV_GLC_GLCAASE)
   8,14-Dihydroxyefavirenz Glucuronide + H2O -> 8,14-Dihydroxyefavirenz + D-glucuronate + H+  (cytosol)
   Genes: 868180.3.2242_56.peg

30. 8-hydroxy-Efavirenz Glucuronide beta-glucuronidase (8OH_EFV_GLC_GLCAASE)
   8-hydroxy-Efavirenz Glucuronide + H2O -> 8-hydroxy-Efavirenz + D-glucuronate + H+  (cytosol)
   Genes: 868180.3.2242_56.peg

31. Acetaminophen glucuronide beta-glucuronidase (ACMPGLU_GLCAASE)
   Acetaminophen glucuronide + H2O -> acetaminophen/ paracetamol + D-glucuronate  (cytosol)
   Genes: 868180.3.2242_56.peg

32. Acetaminophen Glucuronide beta-glucuronidase (ACMP_GLC_GLCAASE)
   Acetaminophen Glucuronide + H2O -> acetaminophen/ paracetamol + D-glucuronate  (cytosol)
   Genes: 868180.3.2242_56.peg

33. Acetyl 4-Aminobenzoylglycine Glucuronide beta-glucuronidase (AC_AMN_B_GLY_GLC_GLCAASE)
   Acetyl 4-Aminobenzoylglycine Glucuronide + H2O -> Acetyl 4-Aminobenzoylglycine + D-glucuronate  (cytosol)
   Genes: 868180.3.2242_56.peg

34. Glycerone Phosphate Phosphohydrolase (Fostamatinib), periplasmatic (ALKP_R788epp)
   O2 [periplasm] + R788 (Fostamatinib) [periplasm] -> CO2 [periplasm] + H+ [cytosol] + phosphate [cytosol] + R406 [periplasm]

35. 4-Hydroxyalprazolam Glucuronide beta-glucuronidase (ALPZ_4OH_GLC_GLCAASE)
   4-Hydroxyalprazolam Glucuronide + H2O -> 4-Hydroxyalprazolam + D-glucuronate  (cytosol)
   Genes: 868180.3.2242_56.peg

36. Alpha-Hydroxyalprazolam Glucuronide beta-glucuronidase (ALPZ_AOH_GLC_GLCAASE)
   Alpha-Hydroxyalprazolam Glucuronide + H2O -> Alpha-Hydroxyalprazolam + D-glucuronate  (cytosol)
   Genes: 868180.3.2242_56.peg

37. Desmethylalfentanil Glucuronide (AM14 Glucuronide) beta-glucuronidase (AM14_GLC_GLCAASE)
   Desmethylalfentanil Glucuronide (AM14 Glucuronide) + H2O -> Desmethylalfentanil (AM14) + D-glucuronate + H+  (cytosol)
   Genes: 868180.3.2242_56.peg

38. AM1c-glucuronide (cyclosporine) beta-glucuronidase (AM1CGLC_GLCAASE)
   AM1c-glucuronide (cyclosporine) + H2O -> AM1c (cyclosporine) + D-glucuronate  (cytosol)
   Genes: 868180.3.2242_56.peg

39. N-(4-Hydroxyphenyl)Propanamide Glucuronide (AM5 Glucuronide) beta-glucuronidase (AM5_GLC_GLCAASE)
   N-(4-Hydroxyphenyl)Propanamide Glucuronide (AM5 Glucuronide) + H2O -> N-(4-Hydroxyphenyl)Propanamide (AM5) + D-glucuronate + H+  (cytosol)
   Genes: 868180.3.2242_56.peg

40. Desmethylnoralfentanil Glucuronide (AM6 Glucuronide) beta-glucuronidase (AM6_GLC_GLCAASE)
   Desmethylnoralfentanil Glucuronide (AM6 Glucuronide) + H2O -> Desmethylnoralfentanil (AM6) + D-glucuronate + H+  (cytosol)
   Genes: 868180.3.2242_56.peg

41. Carboxylamiodarone Glucuronide (M19) beta-glucuronidase (AMIO_C_GLC_GLCAASE)
   Carboxylamiodarone Glucuronide (M19) + H2O -> Carboxylamiodarone (M12) + D-glucuronate + H+  (cytosol)
   Genes: 868180.3.2242_56.peg

42. Amiodarone Glucuronide (M16) beta-glucuronidase (AMIO_GLC_GLCAASE)
   Amiodarone Glucuronide (M16) + H2O -> Amiodarone + D-glucuronate + H+  (cytosol)
   Genes: 868180.3.2242_56.peg

43. Amantadine M6 Glucuronide beta-glucuronidase (AMNTD_M6_GLC_GLCAASE)
   Amantadine M6 Glucuronide + H2O -> Oxidation Product Of M3 M6 + D-glucuronate  (cytosol)
   Genes: 868180.3.2242_56.peg

44. 4-Aminobenzoylglycine Glucuronide beta-glucuronidase (AMN_B_GLY_GLC_GLCAASE)
   4-Aminobenzoylglycine Glucuronide + H2O -> 4-Aminobenzoylglycine + D-glucuronate  (cytosol)
   Genes: 868180.3.2242_56.peg

45. atorvastatin-acyl-glucuronide / G2 beta-glucuronidase (ATVACYLGLUC_GLCAASE)
   atorvastatin-acyl-glucuronide / G2 -> atorvastatin-lactone + D-glucuronate  (cytosol)
   Genes: 868180.3.2242_56.peg

46. atorvastatin-ether-glucuronide -G1 beta-glucuronidase (ATVETHGLUC_GLCAASE)
   atorvastatin-ether-glucuronide -G1 + 2 H2O -> atorvastatin-acid + 2 D-glucuronate  (cytosol)
   Genes: 868180.3.2242_56.peg

47. atorvastatin-lactone-ether-glucuronide / G3 beta-glucuronidase (ATVLACGLUC_GLCAASE)
   atorvastatin-lactone-ether-glucuronide / G3 + H2O -> atorvastatin-lactone + D-glucuronate  (cytosol)
   Genes: 868180.3.2242_56.peg

48. Bis-(P-Hydroxy-Phenyl)-Pyridyl-2-Methane Glucuronide beta-glucuronidase (BHPM_GLC_GLCAASE)
   Bis-(P-Hydroxy-Phenyl)-Pyridyl-2-Methane Glucuronide + H2O -> (Bis-(P-Hydroxyphenyl)-Pyridyl-2-Methane + D-glucuronate + H+  (cytosol)
   Genes: 868180.3.2242_56.peg

49. BILR M10 beta-glucuronidase (BILR_M10_GLCAASE)
   BILR M10 + H2O -> BILR 355 + D-glucuronate + H+  (cytosol)
   Genes: 868180.3.2242_56.peg

50. BILR M12 beta-glucuronidase (BILR_M12_GLCAASE)
   BILR M12 + H2O -> BILR M7 + D-glucuronate + H+  (cytosol)
   Genes: 868180.3.2242_56.peg

51. BILR M15 beta-glucuronidase (BILR_M15_GLCAASE)
   BILR M15 + H2O -> BILR M14 + D-glucuronate + H+  (cytosol)
   Genes: 868180.3.2242_56.peg

52. BILR M16 beta-glucuronidase (BILR_M16_GLCAASE)
   BILR M16 + H2O -> BILR 355 + D-glucuronate + H+  (cytosol)
   Genes: 868180.3.2242_56.peg

53. Bosentan Glucuronide beta-glucuronidase (BSN_GLC_GLCAASE)
   Bosentan Glucuronide + H2O -> Bosentan + D-glucuronate + H+  (cytosol)
   Genes: 868180.3.2242_56.peg

54. Benzoic Acid Glucuronide beta-glucuronidase (BZ_GLC_GLCAASE)
   Benzoic Acid Glucuronide + H2O -> benzoate + D-glucuronate + H+  (cytosol)
   Genes: 868180.3.2242_56.peg

55. Chloramphenicol Microbiota nitroreduction, periplasmatic (CAP_NRepp)
   Chloramphenicol [periplasm] + H+ [cytosol] + NADPH [cytosol] <-> H2O [cytosol] + NADP+ [cytosol] + Nitrosochloramphenicol [periplasm]

56. S-carboxy ibuprofen beta-glucuronidase (CARIBUP_S_GLCAASE)
   S-carboxy ibuprofen glucuronide + H2O -> S-carboxy ibuprofen + D-glucuronate + H+  (cytosol)
   Genes: 868180.3.2242_56.peg

57. Carbamazepine Glucuronide beta-glucuronidase (CBZ_GLC_GLCAASE)
   Carbamazepine Glucuronide + H2O -> Carbamazepine + D-glucuronate  (cytosol)
   Genes: 868180.3.2242_56.peg

58. Cytochrome Cbb3 oxidase (Ubiquinol), periplasmatic (CCOuqpp)
   4 H+ [cytosol] + 0.5 O2 [cytosol] + Ubiquinol-8 [cytosol] -> H2O [cytosol] + 4 H+ [periplasm] + Ubiquinone-8 [cytosol]

59. CD6168 Glucuronide beta-glucuronidase (CD6168_GLC_GLCAASE)
   CD6168 Glucuronide + H2O -> CD6168 + D-glucuronate + 2 H+  (cytosol)
   Genes: 868180.3.2242_56.peg

60. Chloramphenicol 3-Glucuronide beta-glucuronidase (CHLPHNCL_GLC_GLCAASE)
   Chloramphenicol 3-Glucuronide + H2O -> Chloramphenicol + D-glucuronate  (cytosol)
   Genes: 868180.3.2242_56.peg

61. Carboxycelecoxib Glucuronide beta-glucuronidase (CLCXB_C_GLC_GLCAASE)
   Carboxycelecoxib Glucuronide + H2O -> Carboxycelecoxib + D-glucuronate + H+  (cytosol)
   Genes: 868180.3.2242_56.peg

62. Celecoxib Glucuronide beta-glucuronidase (CLCXB_GLC_GLCAASE)
   Celecoxib Glucuronide + H2O -> Celecoxib + D-glucuronate  (cytosol)
   Genes: 868180.3.2242_56.peg

63. Clopidogrel Acyl-Beta-D-Glucuronide beta-glucuronidase (CLOBI_GLC_GLCAASE)
   Clopidogrel Acyl-Beta-D-Glucuronide + H2O -> Clopidogrel Carboxylic Acid + D-glucuronate  (cytosol)
   Genes: 868180.3.2242_56.peg

64. cerivastatin-M1-glucuronide beta-glucuronidase (CVM1GLUC_GLCAASE)
   cerivastatin-M1-glucuronide + H2O -> cerivastatin-M1 + D-glucuronate  (cytosol)
   Genes: 868180.3.2242_56.peg

65. cerivastatin-M23-glucuronide beta-glucuronidase (CVM23GLUC_GLCAASE)
   cerivastatin-M23-glucuronide + H2O -> cerivastatin-M23 + D-glucuronate  (cytosol)
   Genes: 868180.3.2242_56.peg

66. Clonazepam Microbiota nitroreduction, periplasmatic (CZP_NRepp)
   Clonazepam [periplasm] + 3 H+ [cytosol] + 3 NADPH [cytosol] <-> 7-Aminoclonazepam [periplasm] + 2 H2O [cytosol] + 3 NADP+ [cytosol]

67. Deaminated Amiodarone Glucuronide (M14) beta-glucuronidase (DAA_GLC_GLCAASE)
   Deaminated Amiodarone Glucuronide (M14) + H2O -> Deaminated Amiodarone (M5) + D-glucuronate  (cytosol)
   Genes: 868180.3.2242_56.peg

68. Diclofenac Acyl Glucuronide beta-glucuronidase (DCF_GLC_GLCAASE)
   Diclofenac Acyl Glucuronide + H2O -> Diclofenac + D-glucuronate + H+  (cytosol)
   Genes: 868180.3.2242_56.peg

69. Di-N-Desethylamiodarone Glucuronide Conjugate (DDEA_Glc) beta-glucuronidase (DDEA_GLC_GLCAASE)
   Di-N-Desethylamiodarone Glucuronide Conjugate (DDEA_Glc) + H2O -> Di-N-Desethylamiodarone (DDEA) + D-glucuronate  (cytosol)
   Genes: 868180.3.2242_56.peg

70. Desmethylastemozole Glucuronide beta-glucuronidase (DES_ASTZL_GLC_GLCAASE)
   Desmethylastemozole Glucuronide + H2O -> Desmethylastemizole + D-glucuronate  (cytosol)
   Genes: 868180.3.2242_56.peg

71. Digoxin 16-Glucuronide beta-glucuronidase (DIGOXIN_GLC_GLCAASE)
   Digoxin 16-Glucuronide + H2O -> Digoxin + D-glucuronate + H+  (cytosol)
   Genes: 868180.3.2242_56.peg

72. Deleobuvir Glucuronide beta-glucuronidase (DLB_GLC_GLCAASE)
   Deleobuvir Glucuronide + H2O -> Deleobuvir + D-glucuronate + 2 H+  (cytosol)
   Genes: 868180.3.2242_56.peg

73. Donepezil Metabolite M11 beta-glucuronidase (DNPZ_M11_GLCAASE)
   Donepezil Metabolite M11 + H2O -> 6-O-Desmethyldonepezil + D-glucuronate  (cytosol)
   Genes: 868180.3.2242_56.peg

74. Donepezil Metabolite M12 beta-glucuronidase (DNPZ_M12_GLCAASE)
   Donepezil Metabolite M12 + H2O -> 5-O-Desmethyl Donepezil + D-glucuronate  (cytosol)
   Genes: 868180.3.2242_56.peg

75. Donepezil Metabolite M13 beta-glucuronidase (DNPZ_M13_GLCAASE)
   Donepezil Metabolite M13 + H2O -> Donepezil Metabolite M9 + D-glucuronate  (cytosol)
   Genes: 868180.3.2242_56.peg

76. Donepezil Metabolite M14 beta-glucuronidase (DNPZ_M14_GLCAASE)
   Donepezil Metabolite M14 + H2O -> Donepezil Metabolite M9 + D-glucuronate  (cytosol)
   Genes: 868180.3.2242_56.peg

77. Etravarine Dihydroxylated Glucuronide beta-glucuronidase (DOH_ETR_GLC_GLCAASE)
   Etravarine Dihydroxylated Glucuronide + H2O -> Etravarine Dihydroxylated (M4, M5, M6) + D-glucuronate + H+  (cytosol)
   Genes: 868180.3.2242_56.peg

78. Dihydroxyvoriconazole Glucuronide beta-glucuronidase (DOH_VCZ_GLC_GLCAASE)
   Dihydroxyvoriconazole Glucuronide + H2O -> Dihydroxyvoriconazole + D-glucuronate + H+  (cytosol)
   Genes: 868180.3.2242_56.peg

79. Dextrorphan O-Glucuronide beta-glucuronidase (DXO_GLC_GLCAASE)
   Dextrorphan O-Glucuronide + H2O -> Dextrorphan + D-glucuronate + H+  (cytosol)
   Genes: 868180.3.2242_56.peg

80. Efavirenz Glucuronide beta-glucuronidase (EFV_GLC_GLCAASE)
   Efavirenz Glucuronide + H2O -> Efavirenz + D-glucuronate + H+  (cytosol)
   Genes: 868180.3.2242_56.peg

81. Eltrombopag Glucuronide (M2) beta-glucuronidase (ELTR_GLC_GLCAASE)
   Eltrombopag Glucuronide (M2) + H2O -> Eltrombopag + D-glucuronate + H+  (cytosol)
   Genes: 868180.3.2242_56.peg

82. Eltrombopag M4 (Glucuronide Conjugate) beta-glucuronidase (ELTR_M4_GLCAASE)
   Eltrombopag M4 (Glucuronide Conjugate) + H2O -> D-glucuronate + H+ + Sb_Y (Intermediate Of M4)  (cytosol)
   Genes: 868180.3.2242_56.peg

83. Estradiol-17-glucuronide beta-glucuronidase (ESTRADIOLGLC_GLCAASE)
   17beta-estradiol 3-glucosiduronic acid + H2O -> Estradiol c + D-glucuronate + H+  (cytosol)
   Genes: 868180.3.2242_56.peg

84. Estriol-16-glucuronide beta-glucuronidase (ESTRIOLGLC_GLCAASE)
   16-Glucuronide-estriol + H2O -> Estriol c + D-glucuronate + H+  (cytosol)
   Genes: 868180.3.2242_56.peg

85. Estrone-3-glucuronide beta-glucuronidase (ESTRONEGLC_GLCAASE)
   estrone 3-glucosiduronic acid + H2O -> Estrone cytosol + D-glucuronate + H+  (cytosol)
   Genes: 868180.3.2242_56.peg

86. Ezetimibe Glucuronide beta-glucuronidase (EZTMB_GLC_GLCAASE)
   Ezetimibe Glucuronide + H2O -> Ezetimibe + D-glucuronate  (cytosol)
   Genes: 868180.3.2242_56.peg

87. Cytosine Deaminase (5-Fluorocytosine) (FCSND)
   5-Fluorocytosine + H2O + H+ -> 5-Fluorouracil + Ammonium  (cytosol)
   Genes: 868180.3.442.peg

88. Cytosine Deaminase (5-Fluorocytosine), periplasmatic (FCSNDepp)
   5-Fluorocytosine + H2O + H+ -> 5-Fluorouracil + Ammonium  (periplasm)

89. fluvstatin-glucuronide beta-glucuronidase (FVSGLUC_GLCAASE)
   fluvstatin-glucuronide + H2O -> fluvastatin + D-glucuronate  (cytosol)
   Genes: 868180.3.2242_56.peg

90. des-isopropyl-dihydro-fluvastatin-tetranor-glucuronide beta-glucuronidase (FVSTETGLU_GLCAASE)
   des-isopropyl-dihydro-fluvastatin-tetranor-glucuronide + H2O -> des-isopropyl-dihydro-fluvastatin-tetranor + D-glucuronate  (cytosol)
   Genes: 868180.3.2242_56.peg

91. Galantamine Glucuronide beta-glucuronidase (GLTMN_GLC_GLCAASE)
   Galantamine Glucuronide + H2O -> D-glucuronate + Galantamine  (cytosol)
   Genes: 868180.3.2242_56.peg

92. Gemfibrozil 1-O-Beta-Glucuronide beta-glucuronidase (GMFL_GLC_GLCAASE)
   Gemfibrozil 1-O-Beta-Glucuronide + H2O -> D-glucuronate + Gemfibrozil + H+  (cytosol)
   Genes: 868180.3.2242_56.peg

93. M3 Glucuronide beta-glucuronidase (GMFL_MIII_GLC_GLCAASE)
   M3 Glucuronide + H2O -> D-glucuronate + Gemfibrozil M3 (Benzoic Acid Metabolite) + H+  (cytosol)
   Genes: 868180.3.2242_56.peg

94. M2 Glucuronide beta-glucuronidase (GMFL_MII_GLC_GLCAASE)
   M2 Glucuronide + H2O -> D-glucuronate + Gemfibrozil M2 (Benzyl Alcohol Metabolite) + H+  (cytosol)
   Genes: 868180.3.2242_56.peg

95. M1 Glucuronide beta-glucuronidase (GMFL_MI_GLC_GLCAASE)
   M1 Glucuronide + H2O -> D-glucuronate + Gemfibrozil M1 (4-Ring Hydroxylated Metabolite) + H+  (cytosol)
   Genes: 868180.3.2242_56.peg

96. glucuronide-thiomethyl-acetaminophen conjugate beta-glucuronidase (GTACMP_GLCAASE)
   glucuronide-thiomethyl-acetaminophen conjugate + H2O -> D-glucuronate + thiomethyl-conjugate-acetaminophen  (cytosol)
   Genes: 868180.3.2242_56.peg

97. H+/K+ Gastric/Non-Gastric P-ATPase And ABC ATPase, periplasmatic (HKtpp), EC 3.6.3.10, 3.6.3.12
   ATP [cytosol] + H2O [cytosol] + potassium [periplasm] -> ADP [cytosol] + H+ [periplasm] + potassium [cytosol] + phosphate [cytosol]

98. Hesperetin 3 7-Diglucuronide beta-glucuronidase (HST_37_DIGLC_GLCAASE)
   H2O + Hesperetin 3,7-Diglucuronide -> D-glucuronate + Hesperetin 7-O-Glucuronide (Aglycone Of Hesperidin)  (cytosol)
   Genes: 868180.3.2242_56.peg

99. Hesperetin 7-O-Glucuronide (Aglycone Of Hesperidin) beta-glucuronidase (HST_7_GLC_GLCAASE)
   H2O + Hesperetin 7-O-Glucuronide (Aglycone Of Hesperidin) -> D-glucuronate + Hesperetin  (cytosol)
   Genes: 868180.3.2242_56.peg

100. Hesperetin 3 7-Diglucuronide beta-glucuronidase (HST_37_DIGLC_GLCAASE2)
   H2O + Hesperetin 3,7-Diglucuronide -> D-glucuronate + Hesperetin 3-O-Glucuronide (Aglycone Of Hesperidin)  (cytosol)
   Genes: 868180.3.2242_56.peg

101. Hesperetin 3-O-Glucuronide (Aglycone Of Hesperidin) beta-glucuronidase (HST_3_GLC_GLCAASE)
   H2O + Hesperetin 3-O-Glucuronide (Aglycone Of Hesperidin) -> D-glucuronate + Hesperetin  (cytosol)
   Genes: 868180.3.2242_56.peg

102. Hesperetin 3-O-Glucuronide 7-Sulfate beta-glucuronidase (HST_3GLC_7S_GLCAASE)
   H2O + Hesperetin 3-O-Glucuronide 7-Sulfate -> D-glucuronate + H+ + Hesperetin 7-O-Sulfate  (cytosol)
   Genes: 868180.3.2242_56.peg

103. Hesperetin 7-O-Glucuronide 3-Sulfate beta-glucuronidase (HST_7GLC_3S_GLCAASE)
   H2O + Hesperetin 7-O-Glucuronide 3-Sulfate -> D-glucuronate + H+ + Hesperetin 3-O-Sulfate  (cytosol)
   Genes: 868180.3.2242_56.peg

104. ibuprofen acyl glucuronide beta-glucuronidase (IBUPGLUC_GLCAASE)
   H2O + ibuprofen acyl glucuronide -> D-glucuronate + H+ + ibuprofen-S  (cytosol)
   Genes: 868180.3.2242_56.peg

105. Indomethacin Glucuronide beta-glucuronidase (IMN_GLC_GLCAASE)
   H2O + Indomethacin Glucuronide -> D-glucuronate + H+ + Indomethacin  (cytosol)
   Genes: 868180.3.2242_56.peg

106. Indanyl Glucuronide M1 beta-glucuronidase (INV_M1_GLCAASE)
   H2O + Indanyl Glucuronide M1 -> D-glucuronate + H+ + Indinavir  (cytosol)
   Genes: 868180.3.2242_56.peg

107. Isosorbide 5-Mononitrate 2-Beta-D-Glucuronide beta-glucuronidase (ISOSORBIDE_5MN_GLC_GLCAASE)
   H2O + Isosorbide 5-Mononitrate 2-Beta-D-Glucuronide -> D-glucuronate + Isosorbide 5-Mononitrate  (cytosol)
   Genes: 868180.3.2242_56.peg

108. Ketoprofen Glucuronide beta-glucuronidase (KPROFEN_GLC_GLCAASE)
   H2O + Ketoprofen Glucuronide -> D-glucuronate + H+ + Ketoprofen (2-(3-Benzoylphenyl)Propionic Acid)  (cytosol)
   Genes: 868180.3.2242_56.peg

109. Losartan-N1-glucuronide beta-glucuronidase (LSTN1GLUC_GLCAASE)
   H2O + Losartan-N1-glucuronide -> D-glucuronate + H+ + Losartan  (cytosol)
   Genes: 868180.3.2242_56.peg

110. Losartan-M4 (glucuronide derivative) beta-glucuronidase (LSTNM4_GLCAASE)
   H2O + Losartan-M4 (glucuronide derivative) -> D-glucuronate + H+ + Losartan-E3174/ losartan-M6  (cytosol)
   Genes: 868180.3.2242_56.peg

111. Losartan-N2-glucuronide / Losartan-M7 beta-glucuronidase (LSTNM7_GLCAASE)
   H2O + Losartan-N2-glucuronide / Losartan-M7 -> D-glucuronate + H+ + Losartan  (cytosol)
   Genes: 868180.3.2242_56.peg

112. Midazolam-glucuronide beta-glucuronidase (MDZGLC_GLCAASE)
   H2O + Midazolam-Glucuronide -> D-glucuronate + H+ + Midazolam  (cytosol)
   Genes: 868180.3.2242_56.peg

113. Midazolam Glucuronide beta-glucuronidase (MDZ_GLC_GLCAASE)
   H2O + Midazolam Glucuronide -> D-glucuronate + Midazolam  (cytosol)
   Genes: 868180.3.2242_56.peg

114. Misonidazole Glucuronide beta-glucuronidase (MISO_GLC_GLCAASE)
   H2O + Misonidazole Glucuronide -> D-glucuronate + Misonidazole  (cytosol)
   Genes: 868180.3.2242_56.peg

115. Morphine 3-Glucuronide beta-glucuronidase (MRPHN_3GLC_GLCAASE)
   H2O + Morphine 3-Glucuronide -> D-glucuronate + H+ + Morphine  (cytosol)
   Genes: 868180.3.2242_56.peg

116. Morphine 6-Glucuronide beta-glucuronidase (MRPHN_6GLC_GLCAASE)
   H2O + Morphine 6-Glucuronide -> D-glucuronate + H+ + Morphine  (cytosol)
   Genes: 868180.3.2242_56.peg

117. Metronidazole Beta-D-Glucuronide beta-glucuronidase (MTZ_GLC_GLCAASE)
   H2O + Metronidazole Beta-D-Glucuronide -> D-glucuronate + Metronidazole  (cytosol)
   Genes: 868180.3.2242_56.peg

118. Nisoldipine (M5) Glucuronide beta-glucuronidase (NSLDP_M5_GLC_GLCAASE)
   H2O + Nisoldipine (M5) Glucuronide -> D-glucuronate + H+ + Nisoldipine (M5)  (cytosol)
   Genes: 868180.3.2242_56.peg

119. Norverapamil Glucuronide beta-glucuronidase (NVERP_GLC_GLCAASE)
   H2O + H+ + Norverapamil Glucuronide -> D-glucuronate + Norverapamil  (cytosol)
   Genes: 868180.3.2242_56.peg

120. beta-glucuronidase reaction product export Norverapamil, periplasmatic (NVERPtepp)
   Norverapamil [cytosol] -> Norverapamil [periplasm]

121. Nitrazepam Microbiota nitroreduction, periplasmatic (NZP_NRepp)
   3 H+ [periplasm] + 3 NADPH [cytosol] + Nitrazepam, Benzalin, Neozepam [periplasm] <-> 7-Amino Nitrozepam [periplasm] + 2 H2O [periplasm] + 3 NADP+ [cytosol]

122. N-Hydroxylated Phenacetin Glucuronide beta-glucuronidase (N_OH_PHTN_GLC_GLCAASE)
   N-Hydroxylated Phenacetin Glucuronide + H2O -> N-Hydroxylated Phenacetin + D-glucuronate  (cytosol)
   Genes: 868180.3.2242_56.peg

123. O-Desmethylepigalantamine Glucuronide beta-glucuronidase (ODSM_EGLTMN_GLC_GLCAASE)
   H2O + O-Desmethylepigalantamine Glucuronide -> D-glucuronate + O-Desmethylepigalantamine  (cytosol)
   Genes: 868180.3.2242_56.peg

124. O-Desmethylgalantamine Glucuronide beta-glucuronidase (ODSM_GLTMN_GLC_GLCAASE)
   H2O + O-Desmethylgalantamine Glucuronide -> D-glucuronate + O-Desmethylgalantamine  (cytosol)
   Genes: 868180.3.2242_56.peg

125. Etravarine Monohydroxylated Glucuronide (M7) beta-glucuronidase (OH_ETR_GLC_GLCAASE)
   H2O + Etravarine Monohydroxylated Glucuronide (M7) -> D-glucuronate + H+ + Etravarine Monohydroxylated (M1, M2, M3)  (cytosol)
   Genes: 868180.3.2242_56.peg

126. Phenobarbital O-Glucuronide beta-glucuronidase (OH_PBL_GLC_GLCAASE)
   H2O + Phenobarbital O-Glucuronide -> D-glucuronate + P-Hydroxyphenobarbital  (cytosol)
   Genes: 868180.3.2242_56.peg

127. 3-(3-Hydroxyphenyl)Propionate Glucuronide beta-glucuronidase (PHPPA_GLC_GLCAASE)
   H2O + 3-(3-Hydroxyphenyl)Propionate Glucuronide -> D-glucuronate + p-hydroxyphenylpropionic acid  (cytosol)
   Genes: 868180.3.2242_56.peg

128. Phenacetin Glucuronide beta-glucuronidase (PHTN_GLC_GLCAASE)
   H2O + Phenacetin Glucuronide -> N-Hydroxylated Phenacetin + D-glucuronate  (cytosol)
   Genes: 868180.3.2242_56.peg

129. Probenecid Acyl Beta-D-Glucuronide beta-glucuronidase (PROB_GLC_GLCAASE)
   H2O + Probenecid Acyl Beta-D-Glucuronide -> D-glucuronate + H+ + Probenecid  (cytosol)
   Genes: 868180.3.2242_56.peg

130. Prontosil Glucuronide beta-glucuronidase (PRONT_GLC_GLCAASE)
   H2O + Prontosil Glucuronide -> D-glucuronate + Prontosil  (cytosol)
   Genes: 868180.3.2242_56.peg

131. Propranolol Glucuronide beta-glucuronidase (PROPL_GLC_GLCAASE)
   H2O + Propranolol Glucuronide -> D-glucuronate + Propranolol  (cytosol)
   Genes: 868180.3.2242_56.peg

132. Paroxetine Mii Glucuronide beta-glucuronidase (PRX_MII_GLC_GLCAASE)
   H2O + Paroxetine Mii Glucuronide -> D-glucuronate + H+ + Paroxetine Mii  (cytosol)
   Genes: 868180.3.2242_56.peg

133. Paroxetine Mi Glucuronide beta-glucuronidase (PRX_MI_GLC_GLCAASE)
   H2O + Paroxetine Mi Glucuronide -> D-glucuronate + H+ + Paroxetine Mi  (cytosol)
   Genes: 868180.3.2242_56.peg

134. pitavastatin-glucuronide beta-glucuronidase (PTVSTGLUC_GLCAASE)
   2 H2O + pitavastatin-glucuronide -> 2 D-glucuronate + 2 H+ + pitavastatin  (cytosol)
   Genes: 868180.3.2242_56.peg

135. pravastatin glucuronide beta-glucuronidase (PVSGLUC_GLCAASE)
   H2O + pravastatin glucuronide -> D-glucuronate + pravastatin  (cytosol)
   Genes: 868180.3.2242_56.peg

136. Lactam N-Glucuronide Of R406 beta-glucuronidase (R406_GLC_GLCAASE)
   H2O + Lactam N-Glucuronide Of R406 -> D-glucuronate + H+ + R406  (cytosol)
   Genes: 868180.3.2242_56.peg

137. Glucuronide R529 beta-glucuronidase (R529_GLC_GLCAASE)
   H2O + Glucuronide R529 -> D-glucuronate + H+ + R529  (cytosol)
   Genes: 868180.3.2242_56.peg

138. Regorafenib-glucuronide beta-glucuronidase (REGFNB_GLC_GLCAASE)
   H2O + regorafenib-N-ß-glucuronide -> D-glucuronate + H+ + Regorafenib  (cytosol)
   Genes: 868180.3.2242_56.peg

139. Repaglinide Acyl-Beta-D-Glucuronide beta-glucuronidase (REP_GLC_GLCAASE)
   H2O + Repaglinide Acyl-Beta-D-Glucuronide -> D-glucuronate + H+ + Repaglinide  (cytosol)
   Genes: 868180.3.2242_56.peg

140. SKF 104557 Carbamyl Glucuronide beta-glucuronidase (RPN_104557_CB_GLC_GLCAASE)
   H2O + SKF 104557 Carbamyl Glucuronide -> CO2 + D-glucuronate + H+ + SKF 104557 (N-Despropyl Ropinirole)  (cytosol)
   Genes: 868180.3.2242_56.peg

141. SKF 96990 Glucuronide beta-glucuronidase (RPN_96990_GLC_GLCAASE)
   H2O + SKF 96990 Glucuronide -> D-glucuronate + SKF 96990  (cytosol)
   Genes: 868180.3.2242_56.peg

142. SKF 89124 Glucuronide beta-glucuronidase (RPN_OH_GLC_GLCAASE)
   H2O + SKF 89124 Glucuronide -> D-glucuronate + Hydroxy Ropinirole  (cytosol)
   Genes: 868180.3.2242_56.peg

143. rosuvastatin-glucuronide beta-glucuronidase (RSVGLUC_GLCAASE)
   2 H2O + rosuvastatin-glucuronide -> 2 D-glucuronate + 2 H+ + rosuvastatin  (cytosol)
   Genes: 868180.3.2242_56.peg

144. R-6-Hydroxywarfarin Glucuronate beta-glucuronidase (R_6OH_WARF_GLC_GLCAASE)
   R-6-Hydroxywarfarin Glucuronate + H2O -> R-6-Hydroxywarfarin + D-glucuronate + 2 H+  (cytosol)
   Genes: 868180.3.2242_56.peg

145. R-7-Hydroxy Warfarin Glucuronate beta-glucuronidase (R_7OH_WARF_GLC_GLCAASE)
   R-7-Hydroxy Warfarin Glucuronate + H2O -> R-7-Hydroxywarfarin + D-glucuronate + 2 H+  (cytosol)
   Genes: 868180.3.2242_56.peg

146. R-8-Hydroxywarfarin Glucuronate beta-glucuronidase (R_8OH_WARF_GLC_GLCAASE)
   R-8-Hydroxywarfarin Glucuronate + H2O -> R-8-Hydroxywarfarin + D-glucuronate + 2 H+  (cytosol)
   Genes: 868180.3.2242_56.peg

147. SCH 488128 beta-glucuronidase (SCH_488128_GLCAASE)
   H2O + SCH 488128 -> Ezetimibe + D-glucuronate  (cytosol)
   Genes: 868180.3.2242_56.peg

148. SCH 57871 Glucuronide beta-glucuronidase (SCH_57871_GLC_GLCAASE)
   H2O + SCH 57871 Glucuronide -> D-glucuronate + SCH 57871  (cytosol)
   Genes: 868180.3.2242_56.peg

149. Selenate reductase (2-demethylmenaquinone), periplasmatic (SELRdmqpp)
   2-Demethylmenaquinol 8 [cytosol] + selenate [periplasm] -> 2-Demethylmenaquinone 8 [cytosol] + H2O [periplasm] + selenite [periplasm]

150. Selenate reductase (Menaquinol), periplasmatic (SELRmqpp)
   Menaquinol 8 [cytosol] + selenate [periplasm] -> H2O [periplasm] + Menaquinone 8 [cytosol] + selenite [periplasm]

151. Nw 1689 Acyl Glucuronide beta-glucuronidase (SFND_1689_GLC_GLCAASE)
   H2O + Nw 1689 Acyl Glucuronide -> D-glucuronate + H+ + Nw 1689 (N-Dealkylated Safinamide)  (cytosol)
   Genes: 868180.3.2242_56.peg

152. Sulfathiazole Glucuronide beta-glucuronidase (SFTZ_GLC_GLCAASE)
   H2O + Sulfathiazole Glucuronide -> D-glucuronate + Sulfathiazole  (cytosol)
   Genes: 868180.3.2242_56.peg

153. simvastatin-acyl-glucuronide beta-glucuronidase (SIMVGLUC_GLCAASE)
   H2O + simvastatin-acyl-glucuronide -> D-glucuronate + H+ + simvastatin dihydroxy acid form  (cytosol)
   Genes: 868180.3.2242_56.peg

154. 2-Sulfamoylacetylphenol Glucuronide beta-glucuronidase (SMAP_GLC_GLCAASE)
   H2O + 2-Sulfamoylacetylphenol Glucuronide -> D-glucuronate + H+ + 2-Sulfamoylacetylphenol  (cytosol)
   Genes: 868180.3.2242_56.peg

155. SN38 glucuronide beta-glucuronidase (SN38G_GLCAASE)
   H2O + SN38 glucuronide -> D-glucuronate + H+ + SN-38  (cytosol)
   Genes: 868180.3.2242_56.peg

156. Sulfinpyrazone Glucuronide beta-glucuronidase (SPZ_GLC_GLCAASE)
   H2O + Sulfinpyrazone Glucuronide -> D-glucuronate + Sulfinpyrazone  (cytosol)
   Genes: 868180.3.2242_56.peg

157. Sulfinpyrazone Sulfone Glucuronide beta-glucuronidase (SPZ_SFN_GLC_GLCAASE)
   H2O + Sulfinpyrazone Sulfone Glucuronide -> D-glucuronate + Sulfinpyrazone Sulfone  (cytosol)
   Genes: 868180.3.2242_56.peg

158. Sitagliptin M3 (Ether Glucuronide Conjugate Of A Hydroxylated Derivative) beta-glucuronidase (STG_M3_GLCAASE)
   H2O + Sitagliptin M3 (Ether Glucuronide Conjugate Of A Hydroxylated Derivative) -> D-glucuronate + Sitagliptin  (cytosol)
   Genes: 868180.3.2242_56.peg

159. Sitagliptin M4 (N-Carbomyl Glucuronide Conjugate) beta-glucuronidase (STG_M4_GLCAASE)
   H2O + H+ + Sitagliptin M4 (N-Carbomyl Glucuronide Conjugate) -> CO2 + D-glucuronate + Sitagliptin  (cytosol)
   Genes: 868180.3.2242_56.peg

160. S-4-Hydroxywarfarin Glucuronate beta-glucuronidase (S_4OH_WARF_GLC_GLCAASE)
   S-4-Hydroxywarfarin Glucuronate + H2O -> S-4-Hydroxywarfarin + D-glucuronate + 2 H+  (cytosol)
   Genes: 868180.3.2242_56.peg

161. S-6-Hydroxywarfarin Glucuronate beta-glucuronidase (S_6OH_WARF_GLC_GLCAASE)
   S-6-Hydroxywarfarin Glucuronate + H2O -> S-6-Hydroxywarfarin + D-glucuronate + 2 H+  (cytosol)
   Genes: 868180.3.2242_56.peg

162. N-(2-Methyl-3-Chlorophenyl)-Anthranilic Acid beta-glucuronidase (TAT_GLCAASE)
   H2O + N-(2-Methyl-3-Chlorophenyl)-Anthranilic Acid -> D-glucuronate + H+ + Tolfenamic Acid  (cytosol)
   Genes: 868180.3.2242_56.peg

163. Troglitazone Glucuronide beta-glucuronidase (TGZ_GLC_GLCAASE)
   H2O + Troglitazone Glucuronide -> D-glucuronate + Troglitazone  (cytosol)
   Genes: 868180.3.2242_56.peg

164. NAD(P) transhydrogenase, periplasmatic (THD2pp), EC 1.6.1.1
   2 H+ [periplasm] + NADH [cytosol] + NADP+ [cytosol] -> 2 H+ [cytosol] + NAD+ [cytosol] + NADPH [cytosol]

165. N-(2-Hydroxymethyl-3-Chlorophenyl)-Anthranilic Acid beta-glucuronidase (TLF_A_M1_GLCAASE)
   H2O + N-(2-Hydroxymethyl-3-Chlorophenyl)-Anthranilic Acid -> D-glucuronate + H+ + Tolfenamic Acid 2  (cytosol)
   Genes: 868180.3.2242_56.peg

166. N-(2-Hydroxymethyl-3-Chloro-4-Hydroxyphenyl)-Anthranilic Acid beta-glucuronidase (TLF_A_M2_GLCAASE)
   H2O + N-(2-Hydroxymethyl-3-Chloro-4-Hydroxyphenyl)-Anthranilic Acid -> D-glucuronate + H+ + Tolfenamic Acid 2A  (cytosol)
   Genes: 868180.3.2242_56.peg

167. N-(2-Formyl-3-Chlorophenyl) Anthranilic Acid beta-glucuronidase (TLF_A_M3_GLCAASE)
   H2O + N-(2-Formyl-3-Chlorophenyl) Anthranilic Acid -> D-glucuronate + H+ + Tolfenamic Acid 3  (cytosol)
   Genes: 868180.3.2242_56.peg

168. Tolfenamic Acid M4A beta-glucuronidase (TLF_A_M4A_GLCAASE)
   H2O + Tolfenamic Acid M4A -> D-glucuronate + H+ + Tolfenamic Acid 1A  (cytosol)
   Genes: 868180.3.2242_56.peg

169. N-(2-Methyl-3- Chloro-4-Hydroxyphenyl)-Anthranilic Acid beta-glucuronidase (TLF_A_M4_GLCAASE)
   H2O + N-(2-Methyl-3- Chloro-4-Hydroxyphenyl)-Anthranilic Acid -> D-glucuronate + H+ + Tolfenamic Acid 1A  (cytosol)
   Genes: 868180.3.2242_56.peg

170. Tolfenamic Acid M5A beta-glucuronidase (TLF_A_M5A_GLCAASE)
   H2O + Tolfenamic Acid M5A -> D-glucuronate + Tolfenamic Acid 1B  (cytosol)
   Genes: 868180.3.2242_56.peg

171. Tolfenamic Acid M5B beta-glucuronidase (TLF_A_M5B_GLCAASE)
   H2O + Tolfenamic Acid M5B -> D-glucuronate + N-(2-Methyl-3-Chloro-5-Hydroxyphenyl)-Anthranilic Acid  (cytosol)
   Genes: 868180.3.2242_56.peg

172. N-(2-Methyl-3-Chloro-5-Hydroxyphenyl)-Anthranilic Acid beta-glucuronidase (TLF_A_M5_GLCAASE)
   H2O + N-(2-Methyl-3-Chloro-5-Hydroxyphenyl)-Anthranilic Acid -> D-glucuronate + H+ + Tolfenamic Acid 1B  (cytosol)
   Genes: 868180.3.2242_56.peg

173. N-(2-Carboxy-3-Chlorophenyl)-Anthranilic Acid beta-glucuronidase (TLF_A_M6_GLCAASE)
   H2O + N-(2-Carboxy-3-Chlorophenyl)-Anthranilic Acid -> D-glucuronate + H+ + Tolfenamic Acid 4  (cytosol)
   Genes: 868180.3.2242_56.peg

174. N-(2-Methyl-3-Chloro-4-Metoxyphenyl)-Anthranilic Acid beta-glucuronidase (TLF_A_M9_GLCAASE)
   H2O + N-(2-Methyl-3-Chloro-4-Metoxyphenyl)-Anthranilic Acid -> D-glucuronate + H+ + Tolfenamic Acid 1X  (cytosol)
   Genes: 868180.3.2242_56.peg

175. Telmisartan Glucuronide beta-glucuronidase (TLMS_GLC_GLCAASE)
   H2O + Telmisartan Glucuronide -> D-glucuronate + H+ + Telmisartan  (cytosol)
   Genes: 868180.3.2242_56.peg

176. Tolcapone N-Acetyl Amino Glucuronide beta-glucuronidase (TOLCP_AC_GLC_GLCAASE)
   H2O + Tolcapone N-Acetyl Amino Glucuronide -> D-glucuronate + Tolcapone N-Acetyl Amino Metabolite  (cytosol)
   Genes: 868180.3.2242_56.peg

177. Tolcapone Amine Glucuronide beta-glucuronidase (TOLCP_AM_GLC_GLCAASE)
   H2O + Tolcapone Amine Glucuronide -> D-glucuronate + Tolcapone Amine Derivative  (cytosol)
   Genes: 868180.3.2242_56.peg

178. Tolcapone 3-Beta-D-Glucuronide beta-glucuronidase (TOLCP_GLC_GLCAASE)
   H2O + Tolcapone 3-Beta-D-Glucuronide -> D-glucuronate + Tolcapone  (cytosol)
   Genes: 868180.3.2242_56.peg

179. Tempol 1-O-Glucuronide And 4-O-Glucoside beta-glucuronidase (TPNO_1GLC_4G_GLCAASE)
   H2O + Tempol 1-O-Glucuronide And 4-O-Glucoside -> D-glucuronate + H+ + Tempol 4-O-Glucoside  (cytosol)
   Genes: 868180.3.2242_56.peg

180. Tempol 4-O-Glucuronide beta-glucuronidase (TPNO_4GLC_GLCAASE)
   H2O + Tempol 4-O-Glucuronide -> D-glucuronate + H+ + Tempol Hydroxylamine  (cytosol)
   Genes: 868180.3.2242_56.peg

181. thiomethyl-sulphoxide-acetaminophen-glucuronide beta-glucuronidase (TSACMGLUC_GLCAASE)
   H2O + thiomethyl-sulphoxide-acetaminophen-glucuronide -> D-glucuronate + thiomethyl-sulphoxide-conjugate-acetaminophen  (cytosol)
   Genes: 868180.3.2242_56.peg

182. Eltrombopag M3 (Glucuronide Conjugate) beta-glucuronidase (ELTR_M3_GLCAASE)
   2 S-Adenosyl-L-homocysteine + Eltrombopag M3 (Glucuronide Conjugate) + 4 H+ + 2 NADH -> 2 S-Adenosyl-L-methionine + D-glucuronate + 2 NAD+ + Sb-611855 (Intermediate Of M3)  (cytosol)
   Genes: 868180.3.2242_56.peg

183. glucuronide-conjugate of 3-methoxy-acetaminophen beta-glucuronidase (GLC3MEACP_GLCAASE)
   S-Adenosyl-L-methionine + glucuronide-conjugate of 3-methoxy-acetaminophen + H2O -> 3-methoxy-acetaminophen + S-Adenosyl-L-homocysteine + D-glucuronate + H+  (cytosol)
   Genes: 868180.3.2242_56.peg

Genes: 868180.3.2242_56.peg, 868180.3.2921_36.peg, 868180.3.442.peg